Cardiolipin Biosynthesis CL(18:0/18:1(9Z)/20:0/20:0) (SMP0081337, PW082353)

Organism: Arabidopsis thaliana
Category: Metabolite Pathway / Metabolic

Description
Cardiolipin (CL) is an important component of the inner mitochondrial membrane, and it is essential for the optimal function of numerous enzymes that are involved in mitochondrial energy metabolism (Wikipedia). Cardiolipin biosynthesis occurs mainly in the mitochondria. All membrane-localized enzymes are coloured dark green in the image. First, dihydroxyacetone phosphate (or glycerone phosphate) from glycolysis is used by the chloroplastic enzyme glycerol-3-phosphate dehydrogenase [NAD(+)] to synthesize sn-glycerol 3-phosphate. Second, the mitochondrial enzyme glycerol-3-phosphate acyltransferase esterifies an acyl-group to the sn-1 position of sn-glycerol 3-phosphate to form 1-acyl-sn-glycerol 3-phosphate (lysophosphatidic acid or LPA). Third, the enzyme 1-acyl-sn-glycerol-3-phosphate acyltransferase converts LPA into phosphatidic acid (PA or 1,2-diacyl-sn-glycerol 3-phosphate) by esterifying an acyl-group to the sn-2 position of the glycerol backbone. PA is then transferred to the inner mitochondrial membrane to continue cardiolipin synthesis. Fourth, magnesium-dependent phosphatidate cytidylyltransferase catalyzes the conversion of PA into CDP-diacylglycerol. Fifth, CDP-diacylglycerol--glycerol-3-phosphate 3-phosphatidyltransferase synthesizes phosphatidylglycerophosphate (PGP). Sixth, phosphatidylglycerophosphatase and protein-tyrosine phosphatase dephosphorylates PGP to form phosphatidylglycerol (PG). Last, cardiolipin synthase catalyzes the synthesis of cardiolipin by transferring a phosphatidyl group from a second CDP-diacylglycerol to PG. It requires a divalent metal cation cofactor.

Proteins
Cardiolipin synthase (CMP-forming), mitochondrial (CLS, Q93YW7); Phosphatidate cytidylyltransferase 1 (CDS1, O04928); 1-acyl-sn-glycerol-3-phosphate acyltransferase 3 (LPAT3, Q9SYC8); Putative dual specificity protein phosphatase DSP8 (AT2G35680, Q9ZQP1); glycerol-3-phosphate acyltransferase 1 (GPAT1, Q9SHJ5); CDP-diacylglycerol--glycerol-3-phosphate 3-phosphatidyltransferase 1, chloroplastic (PGP1, O80952); Glycerol-3-phosphate dehydrogenase [NAD(+)] 1, chloroplastic (DHAPRD, Q9SCX9)

Metabolites
CDP-DG(18:0/18:1(9Z)); CDP-DG(20:0/20:0); CL(18:0/18:1(9Z)/20:0/20:0); Coenzyme A; Cytidine monophosphate; Cytidine triphosphate; Dihydroxyacetone phosphate; Glycerol 3-phosphate; Hydrogen Ion; LPA(18:0/0:0); NAD; NADH; Oleoyl-CoA; PA(18:0/18:1(9Z)); PG(18:0/18:1(9Z)); PGP(18:0/18:1(9Z)); Phosphate; Pyrophosphate; Stearoyl-CoA; Water

Reactions and transport
1. NADH + Dihydroxyacetone phosphate + Hydrogen Ion => NAD + Glycerol 3-phosphate; catalysed by Glycerol-3-phosphate dehydrogenase [NAD(+)], chloroplastic (DHAPRD)
2. Stearoyl-CoA + Glycerol 3-phosphate => Coenzyme A + LPA(18:0/0:0); catalysed by glycerol-3-phosphate acyltransferase 1 (GPAT1)
3. LPA(18:0/0:0) + Oleoyl-CoA => Coenzyme A + PA(18:0/18:1(9Z)); catalysed by 1-acyl-sn-glycerol-3-phosphate acyltransferase 3 (LPAT3)
4. Transport: PA(18:0/18:1(9Z)) [Mitochondrial Outer Membrane] => PA(18:0/18:1(9Z)) [Mitochondrial Inner Membrane]
5. Cytidine triphosphate + PA(18:0/18:1(9Z)) => CDP-DG(18:0/18:1(9Z)) + Pyrophosphate; catalysed by Phosphatidate cytidylyltransferase 1 (CDS1); EC 2.7.7.41
6. CDP-DG(18:0/18:1(9Z)) + Glycerol 3-phosphate => Cytidine monophosphate + PGP(18:0/18:1(9Z)); catalysed by CDP-diacylglycerol--glycerol-3-phosphate 3-phosphatidyltransferase 1, chloroplastic (PGP1); EC 2.7.8.5
7. Water + PGP(18:0/18:1(9Z)) => PG(18:0/18:1(9Z)) + Phosphate; catalysed by Putative dual specificity protein phosphatase DSP8 (AT2G35680)
8. PG(18:0/18:1(9Z)) + CDP-DG(20:0/20:0) => Cytidine monophosphate + CL(18:0/18:1(9Z)/20:0/20:0); catalysed by Cardiolipin synthase (CMP-forming), mitochondrial (CLS)

Linked pathways
Glycolysis via Dihydroxyacetone phosphate

References
PMID 22409430, PMID 22303259, PMID 9628582, PMID 27862469, PMID 14593172, PMID 12897259, PMID 11130712, PMID 14993207, PMID 9085581, PMID 12068104, PMID 10617197